# De Novo Triacylglycerol Biosynthesis TG(20:3(5Z,8Z,11Z)/15:0/18:3(6Z,9Z,12Z)) (SMP0023013, PW023888)

Organism: Homo sapiens
Category: Metabolite Pathway / Metabolic

## Summary
A triglyceride (TG, triacylglycerol, TAG, or triacylglyceride) is an ester derived from glycerol and three fatty acids. Triglycerides are the main constituents of body fat in humans and other animals, as well as vegetable fat. They are also present in the blood to enable the bidirectional transference of adipose fat and blood glucose from the liver, and are a major component of human skin oils. (Wikipedia) De novo biosynthesis of triglycerides is also known as the phosphatidic acid pathway, and it is mainly associated with the liver and adipose tissue. All membrane-localized enzymes are coloured dark green in the image. First, dihydroxyacetone phosphate (or glycerone phosphate) from glycolysis is used by the cytosolic enzyme glycerol-3-phosphate dehydrogenase [NAD(+)] to synthesize sn-glycerol 3-phosphate. Second, the mitochondrial outer membrane enzyme glycerol-3-phosphate acyltransferase esterifies an acyl-group to the sn-1 position of sn-glycerol 3-phosphate to form 1-acyl-sn-glycerol 3-phosphate (lysophosphatidic acid or LPA). The next three steps are localized to the endoplasmic reticulum membrane. The enzyme 1-acyl-sn-glycerol-3-phosphate acyltransferase converts LPA into phosphatidic acid (1,2-diacyl-sn-glycerol 3-phosphate) by esterifying an acyl-group to the sn-2 position of the glycerol backbone. Next, magnesium-dependent phosphatidate phosphatase catalyzes the conversion of phosphatidic acid into diacylglycerol. Last, the enzyme diacylglycerol O-acyltransferase synthesizes triacylglycerol from diacylglycerol and a fatty acyl-CoA.

## Proteins
Glycerol-3-phosphate acyltransferase 1, mitochondrial (GPAM, Q9HCL2); Glycerol-3-phosphate dehydrogenase [NAD(+)], cytoplasmic (GPD1, P21695); 1-acyl-sn-glycerol-3-phosphate acyltransferase alpha (AGPAT1, Q99943); Diacylglycerol O-acyltransferase 1 (DGAT1, O75907); Phosphatidate phosphatase LPIN1 (LPIN1, Q14693)

## Metabolites
Coenzyme A; DG(20:3(5Z,8Z,11Z)/15:0/0:0); Dihydroxyacetone phosphate; Glycerol 3-phosphate; Hydrogen Ion; LPA(20:3(5Z,8Z,11Z)/0:0); Meadoyl-CoA; NAD; NADH; PA(20:3(5Z,8Z,11Z)/15:0); Pentadecanoyl-CoA; Phosphate; TG(20:3(5Z,8Z,11Z)/15:0/18:3(6Z,9Z,12Z)); Water; gamma-Linolenoyl-CoA

## Steps
1. NADH + Dihydroxyacetone phosphate + Hydrogen Ion => NAD + Glycerol 3-phosphate; catalysed by Glycerol-3-phosphate dehydrogenase [NAD(+)], cytoplasmic (GPD1)
2. Meadoyl-CoA + Glycerol 3-phosphate => Coenzyme A + LPA(20:3(5Z,8Z,11Z)/0:0); catalysed by Glycerol-3-phosphate acyltransferase 1, mitochondrial (GPAM)
3. Pentadecanoyl-CoA + LPA(20:3(5Z,8Z,11Z)/0:0) => Coenzyme A + PA(20:3(5Z,8Z,11Z)/15:0); catalysed by 1-acyl-sn-glycerol-3-phosphate acyltransferase alpha (AGPAT1)
4. Water + PA(20:3(5Z,8Z,11Z)/15:0) => DG(20:3(5Z,8Z,11Z)/15:0/0:0) + Phosphate; catalysed by Phosphatidate phosphatase LPIN1 (LPIN1)
5. DG(20:3(5Z,8Z,11Z)/15:0/0:0) + gamma-Linolenoyl-CoA => Coenzyme A + TG(20:3(5Z,8Z,11Z)/15:0/18:3(6Z,9Z,12Z)); catalysed by Diacylglycerol O-acyltransferase 1 (DGAT1)

## Linked pathways
Glycolysis via Dihydroxyacetone phosphate

## References
PMID 18238778, PMID 21873652, PMID 16214399, PMID 8944226, PMID 24549054, PMID 7772607, PMID 14702039, PMID 17974005